One subsystem of AGORA2 Helicobacter pylori Hp M6, a genome-scale metabolic model of Helicobacter pylori Hp M6, version 2.01: 13 reactions and 8 genes.
Reactions are grouped by the subsystem they have in other AGORA2 strains.

- gamma-Coniceine + NADPH ⇌ Coniine + NADP+ in the cytoplasm. Gamma-Coniceine reductase, encoded by WP_001169419.1.
- Caffeoyl-CoA + Pelargonidin 3,5-di-beta-D-glucoside ⇌ CoA + H+ + Pelargonidin 3-glucoside 5-caffeoylglucoside in the cytoplasm. hydroxycinnamoyl-CoA:anthocyanidin 3,5-diglucoside 5-O-glucoside-6-O-hydroxycinnamoyltransferase, encoded by AYS15_RS04750.
- Caffeoyl-CoA + Delphinidin 3,5-diglucoside ⇌ CoA + Delphinidin 3-glucoside 5-caffoyl-glucoside + H+ in the cytoplasm. hydroxycinnamoyl-CoA:anthocyanidin 3,5-diglucoside 5-O-glucoside-6-O-hydroxycinnamoyltransferase, encoded by AYS15_RS04750.
- 4-coumaroyl-CoA(4-) + Pelargonidin 3,5-di-beta-D-glucoside ⇌ Pelargonidin 3-O-beta-D-glucoside 5-O-(6-coumaroyl-beta-D-glucoside) + CoA in the cytoplasm. hydroxycinnamoyl-CoA:anthocyanidin 3,5-diglucoside 5-O-glucoside-6-O-hydroxycinnamoyltransferase, encoded by AYS15_RS04750.
- 4-coumaroyl-CoA(4-) + Delphinidin 3,5-diglucoside ⇌ Delphinidin 3-O-beta-D-glucoside 5-O-(6-coumaroyl-beta-D-glucoside) + CoA in the cytoplasm. hydroxycinnamoyl-CoA:anthocyanidin 3,5-diglucoside 5-O-glucoside-6-O-hydroxycinnamoyltransferase, encoded by AYS15_RS04750.
- Caffeoyl-CoA + Cyanin ⇌ Cyanidin 3-glucoside 5-caffeoylglucoside + CoA + H+ in the cytoplasm. hydroxycinnamoyl-CoA:anthocyanidin 3,5-diglucoside 5-O-glucoside-6-O-hydroxycinnamoyltransferase, encoded by AYS15_RS04750.
- 4-coumaroyl-CoA(4-) + Cyanin ⇌ Cyanidin 3-O-beta-D-glucoside 5-O-(6-coumaroyl-beta-D-glucoside) + CoA in the cytoplasm. hydroxycinnamoyl-CoA:anthocyanidin 3,5-diglucoside 5-O-glucoside-6-O-hydroxycinnamoyltransferase, encoded by AYS15_RS04750.
- anthranilate + Malonyl-CoA ⇌ CoA + N-Malonylanthranilate in the cytoplasm. Malonyl-CoA:anthranilate N-malonyltransferase, encoded by AYS15_RS04455.
- 16-Methoxy-2,3-dihydro-3-hydroxytabersonine + S-Adenosyl-L-methionine ⇌ S-Adenosyl-L-homocysteine + Deacetoxyvindoline + H+ in the cytoplasm. S-adenosyl-L-methionine:16-methoxy-2,3-dihydro-3-hydroxytabersonine N-methyltransferase, encoded by WP_000062728.1 or AYS15_RS03380.
- S-Adenosyl-L-methionine + Apigenin ⇌ Acacetin + S-Adenosyl-L-homocysteine + H+ in the cytoplasm. S-Adenosyl-L-methionine:5,7,4-trihydroxyflavone 4-O-methyltransferase, encoded by AYS15_RS00375.
- NAD+ + (R)-Mandelate ⇌ Benzoylformate + H+ + NADH in the cytoplasm. (R)-mandelate:NAD+ 2-oxidoreductase, encoded by AYS15_RS06880 or WP_000860875.1.
- H2O + NAD+ + (R)-(+)-Citronellal ⇌ Citronellate + 2 H+ + NADH in the cytoplasm. (R)-(+)-Citronellal:NAD+ Oxidoreductase, encoded by AYS15_RS06880 or WP_000860875.1.
- H2O + NAD+ + (S)-3,7-Dimethyloct-6-enal ⇌ Citronellate + 2 H+ + NADH in the cytoplasm. (S)-(-)-Citronellal:NAD+ Oxidoreductase, encoded by AYS15_RS06880 or WP_000860875.1.

Genes: WP_001169419.1, AYS15_RS04750, AYS15_RS04455, WP_000062728.1, AYS15_RS03380, AYS15_RS06880, WP_000860875.1, AYS15_RS00375

Subsystem: Flavonoid, isoflavonoid, and polyphenol metabolism